A KEGG organism pathway
Organism: Clostridium botulinum Ba4 (Prokaryotes > Bacteria > Clostridia > Clostridium)
Genes are placed on KEGG's reference pathway by orthology. The organism may not use every step.

## Reaction sequence 1 (genes listed for only part of it)
1) GTP => 2,5-Diamino-6-(5-phospho-D-ribosylamino)pyrimidin-4(3H)-one. GTP + 4 H2O <=> Formate + 2,5-Diamino-6-(5-phospho-D-ribosylamino)pyrimidin-4(3H)-one + 2 Orthophosphate (R00425, EC 3.5.4.25). Catalysed by 3,4-dihydroxy 2-butanone 4-phosphate synthase / GTP cyclohydrolase II: CLJ_B3118.
2) 2,5-Diamino-6-(5-phospho-D-ribosylamino)pyrimidin-4(3H)-one => 5-Amino-6-(5'-phosphoribosylamino)uracil. 2,5-Diamino-6-(5-phospho-D-ribosylamino)pyrimidin-4(3H)-one + H2O <=> 5-Amino-6-(5'-phosphoribosylamino)uracil + Ammonia (R03459, EC 3.5.4.26). Catalysed by diaminohydroxyphosphoribosylaminopyrimidine deaminase / 5-amino-6-(5-phosphoribosylamino)uracil reductase: ribD (CLJ_B3120).
3) 5-Amino-6-(5'-phosphoribosylamino)uracil => 5-Amino-6-(5'-phospho-D-ribitylamino)uracil. 5-Amino-6-(5'-phospho-D-ribitylamino)uracil + NADP+ <=> 5-Amino-6-(5'-phosphoribosylamino)uracil + NADPH + H+ (R03458, EC 1.1.1.193). Catalysed by diaminohydroxyphosphoribosylaminopyrimidine deaminase / 5-amino-6-(5-phosphoribosylamino)uracil reductase: ribD.
4) 5-Amino-6-(5'-phospho-D-ribitylamino)uracil => 5-Amino-6-(1-D-ribitylamino)uracil. Reaction R07280. No gene is listed for this step.
5) New starting compound: D-Ribulose 5-phosphate => L-3,4-Dihydroxybutan-2-one 4-phosphate. D-Ribulose 5-phosphate <=> L-3,4-Dihydroxybutan-2-one 4-phosphate + Formate (R07281, EC 4.1.99.12). Catalysed by 3,4-dihydroxy 2-butanone 4-phosphate synthase / GTP cyclohydrolase II: CLJ_B3118.
6) 5-Amino-6-(1-D-ribitylamino)uracil + L-3,4-Dihydroxybutan-2-one 4-phosphate => 6,7-Dimethyl-8-(D-ribityl)lumazine. 5-Amino-6-(1-D-ribitylamino)uracil + L-3,4-Dihydroxybutan-2-one 4-phosphate <=> 6,7-Dimethyl-8-(D-ribityl)lumazine + 2 H2O + Orthophosphate (R04457, EC 2.5.1.78). Catalysed by 6,7-dimethyl-8-ribityllumazine synthase: ribH (CLJ_B3117).
7) 6,7-Dimethyl-8-(D-ribityl)lumazine => Riboflavin. 2 6,7-Dimethyl-8-(D-ribityl)lumazine <=> Riboflavin + 5-Amino-6-(1-D-ribitylamino)uracil (R00066, EC 2.5.1.9). Catalysed by riboflavin synthase: ribE (CLJ_B3119).
8) Riboflavin => FMN. ATP + Riboflavin <=> ADP + FMN (R00549, EC 2.7.1.26). Catalysed by riboflavin kinase / FMN adenylyltransferase: ribF (CLJ_B2639).
9) FMN => FAD. ATP + FMN <=> Diphosphate + FAD (R00161, EC 2.7.7.2). Catalysed by riboflavin kinase / FMN adenylyltransferase: ribF.

## Further reactions
Dimethylallyl diphosphate => Dimethylallyl phosphate. Dimethylallyl diphosphate + H2O <=> Dimethylallyl phosphate + Orthophosphate (R12896, EC 3.6.1.-). Catalysed by ADP-ribose diphosphatase: CLJ_B2042, CLJ_B0547.
Prenol => Dimethylallyl phosphate. Prenol + ATP <=> Dimethylallyl phosphate + ADP (R12897, EC 2.7.1.-). Catalysed by hydroxyethylthiazole kinase: thiM_1 (CLJ_B0522), CLJ_B2463.

This pathway is Riboflavin metabolism - Clostridium botulinum Ba4.
KEGG pathway cbi00740
Class: Metabolism > Metabolism of cofactors and vitamins
